One subsystem of B_longum_NCC2705 (cumbof/muODE), a genome-scale metabolic model of an organism or community that the file does not name: 4 reactions and 1 gene.

reaction | equation | compartment | EC | gene rule | PMID
AMP:diphosphate phospho-D-ribosyltransferase | PRPP + Adenine → H+ + AMP + PPi | cytosol | 2.4.2.7 | NC_004307_2_416 | -
GMP:diphosphate 5-phospho-alpha-D-ribosyltransferase | PRPP + Guanine → H+ + PPi + GMP | cytosol | 2.4.2.22 | NC_004307_2_416 | -
1-(5'-Phosphoribosyl)-5-amino-4-imidazolecarboxamide:pyrophosphate phosphoribosyltransferase | PRPP + 5-Amino-4-imidazolecarboxyamide → H+ + PPi + AICAR | cytosol | 2.4.2.7 | NC_004307_2_416 | -
adenine phosphoribosyltransferase | H+ + PPi + AICAR ⇌ PRPP + C04051 | cytosol | 2.4.2.7 | NC_004307_2_416 | -

Subsystem: glyphosate degradation III